Fatty Acid Metabolism in an organism or community that the file does not name
Subsystem of GCF_000011065.1-checkpoint (canc1993/cheshire-gapfilling), a genome-scale metabolic model of an organism or community that the file does not name. It holds 5 reactions.
The model file names no subsystems; reactions are grouped by the subsystem or pathway that their identifiers have in BiGG, VMH, KEGG or MetaCyc, so a group may be only a fragment of its pathway.

1. FAO10
   ATP + 9 CoA + 7 FAD + 8 H2O + 8 NAD+ + Octadecenoate (n-C18:1) → 9 Acetyl-CoA + AMP + 7 FADH2 + 8 H+ + 8 NADH + Diphosphate  (cytosol)

2. PLIPA1E160, EC 3.1.1.32
   H2O + Phosphatidylethanolamine (dihexadecanoyl, n-C16:0) → 2-Acyl-sn-glycero-3-phosphoethanolamine (n-C16:0) + H+ + Hexadecanoate (n-C16:0)  (cytosol)

3. PLIPA1E180, EC 3.1.1.32
   H2O + Phosphatidylethanolamine (dioctadecanoyl, n-C18:0) → 2-Acyl-sn-glycero-3-phosphoethanolamine (n-C18:0) + H+ + Octadecanoate (n-C18:0)  (cytosol)

4. Fatty acid oxidation (octadecanoate) (FAO3)
   ATP + 9 CoA + 8 FAD + 8 H2O + 8 NAD+ + Octadecanoate (n-C18:0) → 9 Acetyl-CoA + AMP + 8 FADH2 + 8 H+ + 8 NADH + Diphosphate  (cytosol)

5. FAS200
   3 H+ + Malonyl-CoA + 2 NADPH + Octadecanoate (n-C18:0) → CO2 + CoA + H2O + 2 NADP+ + Arachidic acid  (cytosol)